Metabolic pathways - Sus scrofa (pig) (part 9 of 14)
KEGG pathway ssc01100
Organism: Sus scrofa (pig) (Eukaryotes > Animals > Mammals > Artiodactyla)
The steps and any description are KEGG's general ones. This genome's genes are matched to them by orthology.

## Further reactions
* 3',5'-Cyclic AMP <=> AMP. 3',5'-Cyclic AMP + H2O <=> AMP (R00191, EC 3.1.4.17, 3.1.4.53). Catalysed by cAMP-specific phosphodiesterase 4: PDE4B (100037941), PDE4D (100037967), PDE4C (100037970), PDE4A (396825); cGMP-inhibited 3',5'-cyclic phosphodiesterase B: PDE3B; dual 3',5'-cyclic-AMP and -GMP phosphodiesterase 11: PDE11A; calcium/calmodulin-dependent 3',5'-cyclic nucleotide phosphodiesterase: PDE1A, PDE1B, PDE1C; cGMP-dependent 3',5'-cyclic phosphodiesterase: PDE2A; high affinity cAMP-specific 3',5'-cyclic phosphodiesterase 7: PDE7B (100037969), PDE7A (100127143); high affinity cAMP-specific and IBMX-insensitive 3',5'-cyclic phosphodiesterase 8: PDE8A (100514527), PDE8B (100522306); cAMP and cAMP-inhibited cGMP 3',5'-cyclic phosphodiesterase 10: PDE10A; cGMP-inhibited 3',5'-cyclic phosphodiesterase A: PDE3A.
* dATP <=> dADP. dATP + Pyruvate <=> dADP + Phosphoenolpyruvate (R01138, EC 2.7.1.40). Catalysed by pyruvate kinase: PKM; pyruvate kinase isozymes R/L: PKLR.
* dADP <=> dAMP. ATP + dAMP <=> ADP + dADP (R01547, EC 2.7.4.3). Catalysed by adenylate kinase: AK7, AK1, AK2, AK8, AK4, AK5; adenylate kinase: AK6; adenylate/nucleoside-diphosphate kinase: AK9.
* dAMP <=> Deoxyadenosine. dAMP + H2O <=> Deoxyadenosine + Orthophosphate (R02088, EC 3.1.3.5, 3.1.3.89). Catalysed by 5'-nucleotidase: NT5C2, NT5M, NT5C1A, NT5C1B, NT5DC4, NT5C; 5'-deoxynucleotidase: HDDC2; 5'-nucleotidase: NT5E.
* Deoxyadenosine <=> Deoxyinosine. Deoxyadenosine + H2O <=> Deoxyinosine + Ammonia (R02556, EC 3.5.4.4). Catalysed by adenosine deaminase: ADA; adenosine deaminase CECR1: ADA2.
* Deoxyadenosine <=> Adenine. Deoxyadenosine + Orthophosphate <=> Adenine + 2-Deoxy-D-ribose 1-phosphate (R02557, EC 2.4.2.1). Catalysed by purine-nucleoside phosphorylase: PNP.
* dAMP <=> Deoxyadenosine. ATP + Deoxyadenosine <=> ADP + dAMP (R02089, EC 2.7.1.76). Catalysed by deoxycitidine/deoxyadenosine/deoxyguanosine kinase: DCK.
* Sulfite <=> Sulfate. Sulfite + Oxygen + H2O <=> Sulfate + Hydrogen peroxide (R00533, EC 1.8.3.1). Catalysed by sulfite oxidase: SUOX (100625272).
* Hydrogen sulfide <=> S-Sulfanylglutathione. Hydrogen sulfide + Glutathione + Quinone <=> S-Sulfanylglutathione + Hydroquinone (R11929, EC 1.8.5.8). Catalysed by eukaryotic sulfide quinone oxidoreductase: SQOR (100154990).
* S-Sulfanylglutathione <=> Sulfite. S-Sulfanylglutathione + Oxygen + H2O <=> Glutathione + Sulfite (R08678, EC 1.13.11.18). Catalysed by sulfur dioxygenase: ETHE1 (106504117).
* Cob(I)yrinate a,c diamide <=> Adenosyl cobyrinate a,c diamide. Cob(I)yrinate a,c diamide + ATP <=> Adenosyl cobyrinate a,c diamide + Triphosphate (R05220, EC 2.5.1.17). Catalysed by cob(I)alamin adenosyltransferase: MMAB.
* 1-(5'-Phosphoribosyl)-5-amino-4-imidazolecarboxamide <=> 5-Amino-4-imidazolecarboxyamide. 1-(5'-Phosphoribosyl)-5-amino-4-imidazolecarboxamide + Diphosphate <=> 5-Amino-4-imidazolecarboxyamide + 5-Phospho-alpha-D-ribose 1-diphosphate (R04378, EC 2.4.2.7). Catalysed by adenine phosphoribosyltransferase: APRT.
* Hypoxanthine <=> Deoxyinosine. Deoxyinosine + Orthophosphate <=> Hypoxanthine + 2-Deoxy-D-ribose 1-phosphate (R02748, EC 2.4.2.1). Catalysed by purine-nucleoside phosphorylase: PNP.
* IMP <=> Hypoxanthine. IMP + Diphosphate <=> Hypoxanthine + 5-Phospho-alpha-D-ribose 1-diphosphate (R01132, EC 2.4.2.8). Catalysed by hypoxanthine phosphoribosyltransferase: HPRT1.
* IMP <=> GMP. IMP + Ammonia + NADP+ <=> GMP + NADPH + H+ (R01134, EC 1.7.1.7). Catalysed by GMP reductase: GMPR2 (100154068), GMPR (100154573).
* Dimethylallyl diphosphate <=> tRNA containing 6-isopentenyladenosine. Dimethylallyl diphosphate + tRNA adenine <=> Diphosphate + tRNA containing 6-isopentenyladenosine (R01122, EC 2.5.1.75). Catalysed by tRNA dimethylallyltransferase: TRIT1 (100517163).
* 3-Methyl-2-oxobutanoic acid <=> [Dihydrolipoyllysine-residue (2-methylpropanoyl)transferase] S-(2-methylpropanoyl)dihydrolipoyllysine. 3-Methyl-2-oxobutanoic acid + Enzyme N6-(lipoyl)lysine <=> [Dihydrolipoyllysine-residue (2-methylpropanoyl)transferase] S-(2-methylpropanoyl)dihydrolipoyllysine + CO2 (R01701, EC 1.2.4.4). Catalysed by 2-oxoisovalerate dehydrogenase E1 component subunit alpha: BCKDHA; 2-oxoisovalerate dehydrogenase E1 component subunit beta: BCKDHB.
* 2-Oxobutanoate <=> 2-(alpha-Hydroxypropyl)thiamine diphosphate. 2-Oxobutanoate + Thiamin diphosphate <=> 2-(alpha-Hydroxypropyl)thiamine diphosphate + CO2 (R10996, EC 1.2.4.4). Catalysed by 2-oxoisovalerate dehydrogenase E1 component subunit alpha: BCKDHA; 2-oxoisovalerate dehydrogenase E1 component subunit beta: BCKDHB.
* 2-(alpha-Hydroxypropyl)thiamine diphosphate <=> Enzyme N6-(S-propyldihydrolipoyl)lysine. 2-(alpha-Hydroxypropyl)thiamine diphosphate + Enzyme N6-(lipoyl)lysine <=> Enzyme N6-(S-propyldihydrolipoyl)lysine + Thiamin diphosphate (R10997, EC 1.2.4.4). Catalysed by 2-oxoisovalerate dehydrogenase E1 component subunit alpha: BCKDHA; 2-oxoisovalerate dehydrogenase E1 component subunit beta: BCKDHB.
* (S)-3-Methyl-2-oxopentanoic acid <=> [Dihydrolipoyllysine-residue (2-methylpropanoyl)transferase] S-(2-methylbutanoyl)dihydrolipoyllysine. (S)-3-Methyl-2-oxopentanoic acid + Enzyme N6-(lipoyl)lysine <=> [Dihydrolipoyllysine-residue (2-methylpropanoyl)transferase] S-(2-methylbutanoyl)dihydrolipoyllysine + CO2 (R04225, EC 1.2.4.4). Catalysed by 2-oxoisovalerate dehydrogenase E1 component subunit alpha: BCKDHA; 2-oxoisovalerate dehydrogenase E1 component subunit beta: BCKDHB.
* (S)-2-Methylbutanoyl-CoA <=> [Dihydrolipoyllysine-residue (2-methylpropanoyl)transferase] S-(2-methylbutanoyl)dihydrolipoyllysine. (S)-2-Methylbutanoyl-CoA + Enzyme N6-(dihydrolipoyl)lysine <=> CoA + [Dihydrolipoyllysine-residue (2-methylpropanoyl)transferase] S-(2-methylbutanoyl)dihydrolipoyllysine (R03174, EC 2.3.1.168). Catalysed by 2-oxoisovalerate dehydrogenase E2 component (dihydrolipoyl transacylase): DBT.
* D-Fructose <=> D-Fructose 6-phosphate. ATP + D-Fructose <=> ADP + D-Fructose 6-phosphate (R00760, EC 2.7.1.1). Catalysed by hexokinase: HK1, HKDC1, HK3, HK2.
* D-Fructose <=> D-Fructose 1-phosphate. ATP + D-Fructose <=> ADP + D-Fructose 1-phosphate (R00866, EC 2.7.1.3). Catalysed by ketohexokinase: KHK (100523241).
* D-Fructose 1-phosphate <=> Glycerone phosphate. D-Fructose 1-phosphate <=> Glycerone phosphate + D-Glyceraldehyde (R02568, EC 4.1.2.13). Catalysed by fructose-bisphosphate aldolase, class I: ALDOC, ALDOB, ALDOA.
* alpha-D-Glucose <=> beta-D-Glucose (R01602, EC 5.1.3.3). Catalysed by aldose 1-epimerase: GALM.
* beta-D-Glucose <=> beta-D-Glucose 6-phosphate. ATP + beta-D-Glucose <=> ADP + beta-D-Glucose 6-phosphate (R01600, EC 2.7.1.1, 2.7.1.2). Catalysed by hexokinase: HK1, HKDC1, HK3, HK2; glucokinase: GCK.
* beta-D-Glucose <=> beta-D-Glucose 6-phosphate. beta-D-Glucose + ADP <=> beta-D-Glucose 6-phosphate + AMP (R09086, EC 2.7.1.147). Catalysed by ADP-dependent glucokinase: ADPGK.
* alpha-D-Glucose <=> Dextrin. Dextrin + H2O <=> D-Glucose + Dextrin (R01791, EC 3.2.1.10, 3.2.1.3). Catalysed by sucrase-isomaltase: SI (100623884); maltase-glucoamylase: MGAM2 (100623494), MGAM (102160115).
* alpha-D-Glucose 6-phosphate <=> alpha-D-Glucose. alpha-D-Glucose 6-phosphate + H2O <=> alpha-D-Glucose + Orthophosphate (R01788, EC 3.1.3.9). Catalysed by glucose-6-phosphatase: G6PC1 (100134959), G6PC3 (100512070), G6PC2 (100518871).
* (Man)1 (Ser/Thr)1 <=> (GlcNAc)1 (Man)1 (Ser/Thr)1. UDP-N-acetyl-D-glucosamine + G13027 <=> UDP + G13026 (R07619, EC 2.4.1.-). Catalysed by beta-1,2-N-acetylglucosaminyltransferase: POMGNT1 (780413).
* (GlcNAc)1 (Man)1 (Ser/Thr)1 <=> (GlcNAc)2 (Man)1 (Ser/Thr)1. UDP-N-acetyl-D-glucosamine + G13026 <=> UDP + G13028 (R07621, EC 2.4.1.-). Catalysed by mannosyl alpha-1,6-glycoprotein beta-1,6-N-acetyl-glucosaminyltransferase, isozyme B: MGAT5B.
* CTP <=> CMP. CTP + H2O <=> CMP + Diphosphate (R00515, EC 3.6.1.9, 3.6.1.-). Catalysed by ectonucleotide pyrophosphatase/phosphodiesterase family member 1/3: ENPP1, ENPP3; putative bifunctional nucleoside triphosphate pyrophosphatase / methyltransferase: ASMTL (110258198).
* CMP <=> Cytidine. CMP + H2O <=> Cytidine + Orthophosphate (R00511, EC 3.1.3.5, 3.1.3.91). Catalysed by 5'-nucleotidase: NT5C2, NT5M, NT5C1A, NT5C1B, NT5DC4, NT5C; 5'-nucleotidase: NT5E; 7-methylguanosine nucleotidase: NT5C3A (100623678), NT5C3B (110256004).
* Cytidine <=> Uridine. Cytidine + H2O <=> Uridine + Ammonia (R01878, EC 3.5.4.5). Catalysed by cytidine deaminase: CDA (100515954); cytidine deaminase: CDADC1 (100620546).
* Malonate <=> Malonyl-CoA. ATP + Malonate + CoA <=> AMP + Diphosphate + Malonyl-CoA (R12300, EC 6.2.1.76, 6.2.1.-). Catalysed by malonyl-CoA/methylmalonyl-CoA synthetase: ACSF3.
* CMP <=> Cytidine. ATP + Cytidine <=> ADP + CMP (R00513, EC 2.7.1.48). Catalysed by uridine kinase: UCK1 (100525976), UCKL1 (110257383), UCK2 (110260302).
* CMP <=> Cytidine. UTP + Cytidine <=> UDP + CMP (R00516). Catalysed by uridine kinase: UCK1, UCKL1, UCK2.
* CMP <=> Cytidine. GTP + Cytidine <=> GDP + CMP (R00517, EC 2.7.1.48). Catalysed by uridine kinase: UCK1, UCKL1, UCK2.
* CMP <=> Cytidine. dATP + Cytidine <=> dADP + CMP (R01548). Catalysed by uridine kinase: UCK1, UCKL1, UCK2.
* CMP <=> Cytidine. dGTP + Cytidine <=> dGDP + CMP (R02091). Catalysed by uridine kinase: UCK1, UCKL1, UCK2.
* CMP <=> Cytidine. dCTP + Cytidine <=> dCDP + CMP (R02371). Catalysed by uridine kinase: UCK1, UCKL1, UCK2.
* CMP <=> Cytidine. dUTP + Cytidine <=> dUDP + CMP (R02372). Catalysed by uridine kinase: UCK1, UCKL1, UCK2.
* CTP <=> CDP. CTP + H2O <=> CDP + Orthophosphate (R00569, EC 3.6.1.5). Catalysed by apyrase: ENTPD8, ENTPD3, ENTPD1.
* CDP <=> CMP. ATP + CMP <=> ADP + CDP (R00512, EC 2.7.4.14). Catalysed by UMP-CMP kinase: CMPK1; UMP-CMP kinase 2, mitochondrial: CMPK2.
* CDP <=> CMP. CDP + H2O <=> CMP + Orthophosphate (R00514, EC 3.6.1.5). Catalysed by apyrase: ENTPD8, ENTPD3, ENTPD1.
* dCTP <=> dCMP. dCTP + H2O <=> dCMP + Diphosphate (R01668, EC 3.6.1.12). Catalysed by dCTP diphosphatase: DCTPP1 (100621901).
* UTP <=> UDP. UTP + H2O <=> UDP + Orthophosphate (R00159, EC 3.6.1.5). Catalysed by apyrase: ENTPD8, ENTPD3, ENTPD1.
* dUDP <=> dUMP. ATP + dUMP <=> ADP + dUDP (R02098, EC 2.7.4.9). Catalysed by dTMP kinase: DTYMK.
* dUMP <=> dCMP. dCMP + H2O <=> dUMP + Ammonia (R01663, EC 3.5.4.12). Catalysed by dCMP deaminase: DCTD (100154836).
* L-Lysine + Biotin <=> Biocytin. Biocytin + H2O <=> Biotin + L-Lysine (R01077, EC 3.5.1.12). Catalysed by biotinidase: BTD (100737057).
* D-Proline <=> 1-Pyrroline-2-carboxylate. D-Proline + Oxygen <=> 1-Pyrroline-2-carboxylate + Hydrogen peroxide (R02894, EC 1.4.3.3). Catalysed by D-amino-acid oxidase: DAO.
* Cadaverine <=> 5-Aminopentanal. Cadaverine + H2O + Oxygen <=> 5-Aminopentanal + Ammonia + Hydrogen peroxide (R06740, EC 1.4.3.21). Catalysed by primary-amine oxidase: 100520329, AOC2 (100520513), 110256000.
* (S)-2,3,4,5-Tetrahydropyridine-2-carboxylate <=> L-Pipecolate. L-Pipecolate + Oxygen <=> (S)-2,3,4,5-Tetrahydropyridine-2-carboxylate + Hydrogen peroxide (R02204, EC 1.5.3.7). Catalysed by sarcosine oxidase / L-pipecolate oxidase: PIPOX, 110255229.
* L-Serine <=> D-Serine (R00589, EC 5.1.1.18). Catalysed by serine racemase: SRR (110256074).
* L-Serine <=> Dehydroalanine. L-Serine <=> Dehydroalanine + H2O (R00590, EC 4.3.1.17). Catalysed by L-serine/L-threonine ammonia-lyase: SDSL, SDS.
* L-Serine <=> L-Cysteine. L-Serine + Hydrogen sulfide <=> L-Cysteine + H2O (R00891, EC 4.2.1.22). Catalysed by cystathionine beta-synthase: CBS.
* L-Serine <=> 5,10-Methylenetetrahydromethanopterin. L-Serine + 5,6,7,8-Tetrahydromethanopterin <=> 5,10-Methylenetetrahydromethanopterin + Glycine + H2O (R09099, EC 2.1.2.1). Catalysed by glycine hydroxymethyltransferase: SHMT2, SHMT1.
* Chitin <=> N-Acetyl-D-glucosamine. Chitin + H2O <=> N-Acetyl-D-glucosamine + Chitin (R01206, EC 3.2.1.14). Catalysed by chitinase: CHIA (100155231), CHIT1 (100512552), 100621421.
* N-Acetyl-D-glucosamine <=> N-Acetyl-D-mannosamine (R01207, EC 5.1.3.8). Catalysed by N-acylglucosamine 2-epimerase: RENBP (396934).
* Chitin <=> Chitobiose. Chitin + H2O <=> Chitobiose + Chitin (R02334, EC 3.2.1.14). Catalysed by chitinase: CHIA, CHIT1, 100621421.
* Chitobiose <=> N-Acetyl-D-glucosamine. Chitobiose + H2O <=> 2 N-Acetyl-D-glucosamine (R00022, EC 3.2.1.52). Catalysed by hexosaminidase: HEXA, HEXB.
* Uroporphyrinogen I <=> Coproporphyrinogen I. Uroporphyrinogen I <=> Coproporphyrinogen I + 4 CO2 (R04972, EC 4.1.1.37). Catalysed by uroporphyrinogen decarboxylase: UROD.
* Heme <=> Biliverdin. Heme + 3 [Reduced NADPH---hemoprotein reductase] + 3 Oxygen <=> Biliverdin + CO + Fe2+ + 3 [Oxidized NADPH---hemoprotein reductase] + 3 H2O (R00311, EC 1.14.14.18). Catalysed by heme oxygenase 1: HMOX1 (445512); heme oxygenase 2: HMOX2 (396622).
* Heme <=> Cytochrome c. Cytochrome c <=> Apocytochrome c + Heme (R02480, EC 4.4.1.17). Catalysed by cytochrome c heme-lyase: HCCS (100524598).
* Heme <=> Heme O. Heme + H2O + trans,trans-Farnesyl diphosphate <=> Heme O + Diphosphate (R07411, EC 2.5.1.141). Catalysed by heme o synthase: COX10 (100521863).
* Heme O <=> Heme A. Heme O + H2O + 2 Acceptor <=> Heme A + 2 Reduced acceptor (R07412, EC 1.17.99.9). Catalysed by heme a synthase: COX15 (100156375).
* L-Proline <=> Hydroxyproline. L-Proline + 2-Oxoglutarate + Oxygen <=> Hydroxyproline + Succinate + CO2 (R01252, EC 1.14.11.2). Catalysed by prolyl 4-hydroxylase: P4HA1 (100037299), P4HA2 (100623801), P4HA3 (100624543).
* Hydroxyproline <=> L-1-Pyrroline-3-hydroxy-5-carboxylate. Hydroxyproline + NAD+ <=> L-1-Pyrroline-3-hydroxy-5-carboxylate + NADH + H+ (R03291, EC 1.5.1.2). Catalysed by pyrroline-5-carboxylate reductase: PYCR3, PYCR2, PYCR1.
* Hydroxyproline <=> L-1-Pyrroline-3-hydroxy-5-carboxylate. Hydroxyproline + NADP+ <=> L-1-Pyrroline-3-hydroxy-5-carboxylate + NADPH + H+ (R03293, EC 1.5.1.2). Catalysed by pyrroline-5-carboxylate reductase: PYCR3, PYCR2, PYCR1.
* alpha-D-Ribose 1-phosphate <=> D-Ribose 5-phosphate (R01057, EC 5.4.2.2, 5.4.2.7). Catalysed by phosphoglucomutase: PGM1; phosphoglucomutase / phosphopentomutase: PGM2.
* UMP <=> UTP. UTP + H2O <=> UMP + Diphosphate (R00662, EC 3.6.1.9, 3.6.1.-). Catalysed by ectonucleotide pyrophosphatase/phosphodiesterase family member 1/3: ENPP1, ENPP3; putative bifunctional nucleoside triphosphate pyrophosphatase / methyltransferase: ASMTL.
* UMP <=> Uridine. UMP + H2O <=> Uridine + Orthophosphate (R00963, EC 3.1.3.5). Catalysed by 5'-nucleotidase: NT5C2, NT5M, NT5C1A, NT5C1B, NT5DC4, NT5C; 5'-nucleotidase: NT5E.
* UMP <=> Uridine. UTP + Uridine <=> UDP + UMP (R00967). Catalysed by uridine kinase: UCK1, UCKL1, UCK2.
* UMP <=> Uridine. GTP + Uridine <=> GDP + UMP (R00968, EC 2.7.1.48). Catalysed by uridine kinase: UCK1, UCKL1, UCK2.
* UMP <=> Uridine. ITP + Uridine <=> IDP + UMP (R00970). Catalysed by uridine kinase: UCK1, UCKL1, UCK2.
* UMP <=> Uridine. dGTP + Uridine <=> dGDP + UMP (R01880). Catalysed by uridine kinase: UCK1, UCKL1, UCK2.
* UMP <=> Uridine. dTTP + Uridine <=> dTDP + UMP (R02097). Catalysed by uridine kinase: UCK1, UCKL1, UCK2.
* UMP <=> Uridine. dCTP + Uridine <=> dCDP + UMP (R02327). Catalysed by uridine kinase: UCK1, UCKL1, UCK2.
* UMP <=> Uridine. dUTP + Uridine <=> dUDP + UMP (R02332). Catalysed by uridine kinase: UCK1, UCKL1, UCK2.
* Riboflavin <=> FMN. FMN + H2O <=> Riboflavin + Orthophosphate (R00548, EC 3.1.3.2). Catalysed by tartrate-resistant acid phosphatase type 5: ACP5 (397414); low molecular weight phosphotyrosine protein phosphatase: ACP1; lysosomal acid phosphatase: ACP2 (100513002).
* FAD <=> FMN. FAD + H2O <=> AMP + FMN (R00160, EC 3.6.1.9). Catalysed by ectonucleotide pyrophosphatase/phosphodiesterase family member 1/3: ENPP1, ENPP3.
* Thiamin diphosphate <=> Thiamin monophosphate. Thiamin diphosphate + H2O <=> Thiamin monophosphate + Orthophosphate (R00615, EC 3.6.1.15). Catalysed by nucleoside-triphosphatase: NTPCR.
* Thiamin diphosphate <=> Thiamin triphosphate. Thiamin triphosphate + H2O <=> Thiamin diphosphate + Orthophosphate (R00618, EC 3.6.1.28). Catalysed by thiamine-triphosphatase: THTPA (396635).
* Thiamin diphosphate <=> Thiamin triphosphate. Thiamin diphosphate + ADP <=> Thiamin triphosphate + AMP (R11319, EC 2.7.4.3). Catalysed by adenylate kinase: AK7, AK1, AK2, AK8, AK4, AK5.
* 1-Phosphatidyl-D-myo-inositol <=> Inositol 1-phosphate. 1-Phosphatidyl-D-myo-inositol + H2O <=> Inositol 1-phosphate + 1,2-Diacyl-sn-glycerol (R03332, EC 3.1.4.11). Catalysed by phosphatidylinositol phospholipase C, gamma-1: PLCG1; phosphatidylinositol phospholipase C, delta: PLCD3, PLCD1, PLCD4; phosphatidylinositol phospholipase C, beta: PLCB1, PLCB2, PLCB4, PLCB3; phosphatidylinositol phospholipase C, gamma-2: PLCG2; phosphatidylinositol phospholipase C, epsilon: PLCE1; phosphatidylinositol phospholipase C, zeta: PLCZ1; phosphatidylinositol phospholipase C, eta: PLCH2, PLCH1.
* Inositol 1-phosphate <=> myo-Inositol. Inositol 1-phosphate + H2O <=> myo-Inositol + Orthophosphate (R01185, EC 3.1.3.25). Catalysed by myo-inositol-1(or 4)-monophosphatase: IMPA2, IMPA1.
* myo-Inositol + CDP-diacylglycerol <=> 1-Phosphatidyl-D-myo-inositol. CDP-diacylglycerol + myo-Inositol <=> CMP + 1-Phosphatidyl-D-myo-inositol (R01802, EC 2.7.8.11). Catalysed by CDP-diacylglycerol--inositol 3-phosphatidyltransferase: CDIPT (100312963).
* 1-Phosphatidyl-D-myo-inositol <=> 1-Phosphatidyl-1D-myo-inositol 3-phosphate. ATP + 1-Phosphatidyl-D-myo-inositol <=> ADP + 1-Phosphatidyl-1D-myo-inositol 3-phosphate (R03362, EC 2.7.1.137, 2.7.1.154). Catalysed by phosphatidylinositol 3-kinase: PIK3C3 (503700); phosphatidylinositol-4-phosphate 3-kinase: PIK3C2B (100512551), PIK3C2A (100514626), PIK3C2G (100523844).
* 1-Phosphatidyl-D-myo-inositol <=> 1-Phosphatidyl-1D-myo-inositol 3-phosphate. 1-Phosphatidyl-1D-myo-inositol 3-phosphate + H2O <=> 1-Phosphatidyl-D-myo-inositol + Orthophosphate (R03363, EC 3.1.3.64, 3.1.3.67). Catalysed by myotubularin: MTM1 (100516892); phosphatidylinositol-3,4,5-trisphosphate 3-phosphatase and dual-specificity protein phosphatase PTEN: PTEN (100156264).
* 1-Phosphatidyl-D-myo-inositol <=> 1-Phosphatidyl-1D-myo-inositol 4-phosphate. 1-Phosphatidyl-1D-myo-inositol 4-phosphate + H2O <=> 1-Phosphatidyl-D-myo-inositol + Orthophosphate (R11680, EC 3.1.3.-). Catalysed by phosphatidylinositol 4-phosphatase: SACM1L (100621788); phosphatidylinositol 4-phosphatase: INPP5F (100144587).
* 1-Phosphatidyl-1D-myo-inositol 4-phosphate <=> 1-Phosphatidyl-D-myo-inositol 4,5-bisphosphate. 1-Phosphatidyl-D-myo-inositol 4,5-bisphosphate + H2O <=> 1-Phosphatidyl-1D-myo-inositol 4-phosphate + Orthophosphate (R04404, EC 3.1.3.36). Catalysed by inositol polyphosphate 5-phosphatase INPP5B/F: INPP5B (100512110), OCRL (100524726); inositol polyphosphate 5-phosphatase INPP5E: INPP5E (110258074); synaptojanin: SYNJ2 (100516167), SYNJ1 (100525664).
* 1-Phosphatidyl-1D-myo-inositol 4-phosphate <=> 1-Phosphatidyl-1D-myo-inositol 3,4-bisphosphate. ATP + 1-Phosphatidyl-1D-myo-inositol 4-phosphate <=> ADP + 1-Phosphatidyl-1D-myo-inositol 3,4-bisphosphate (R05795, EC 2.7.1.154). Catalysed by phosphatidylinositol-4-phosphate 3-kinase: PIK3C2B, PIK3C2A, PIK3C2G.
* 1-Phosphatidyl-1D-myo-inositol 3,4-bisphosphate <=> 1-Phosphatidyl-1D-myo-inositol 3-phosphate. 1-Phosphatidyl-1D-myo-inositol 3,4-bisphosphate + H2O <=> 1-Phosphatidyl-1D-myo-inositol 3-phosphate + Orthophosphate (R07299, EC 3.1.3.66). Catalysed by inositol polyphosphate-4-phosphatase: INPP4A, INPP4B.
* (GlcN)1 (Ino-P)1 <=> 6-(alpha-D-glucosaminyl)-1D-myo-inositol. G00144 + H2O <=> 6-(alpha-D-glucosaminyl)-1D-myo-inositol + Phosphatidate (R06623, EC 3.1.4.50). Catalysed by glycosylphosphatidylinositol phospholipase D: GPLD1 (100157497).
* (GlcN)1 (Ino(acyl)-P)1 (Man)3 (EtN)1 (P)1 <=> (GlcN)1 (Ino(acyl)-P)1 (Man)4 (EtN)1 (P)1. Dolichyl phosphate D-mannose + G00149 <=> Dolichyl phosphate + G00140 (R07129, EC 2.4.1.-). Catalysed by GPI mannosyltransferase 4: PIGZ (100524712).
* (GlcN)1 (Ino(acyl)-P)1 (Man)4 (EtN)1 (P)1 <=> (GlcN)1 (Ino(acyl)-P)1 (Man)4 (EtN)2 (P)2. Phosphatidylethanolamine + G00140 <=> 1,2-Diacyl-sn-glycerol + G00141 (R05923, EC 2.7.-.-). Catalysed by GPI ethanolamine phosphate transferase 2/3 subunit F: PIGF; GPI ethanolamine phosphate transferase 3 subunit O: PIGO.
* (GlcN)1 (Ino(acyl)-P)1 (Man)4 (EtN)2 (P)2 <=> (GlcN)1 (Ino(acyl)-P)1 (Man)4 (EtN)3 (P)3. Phosphatidylethanolamine + G00141 <=> 1,2-Diacyl-sn-glycerol + G00151 (R05924, EC 2.7.-.-). Catalysed by GPI ethanolamine phosphate transferase 2/3 subunit F: PIGF; ethanolamine phosphate transferase 2 subunit G: PIGG.
* Menaquinone <=> Menaquinol. Menaquinone + H+ + NADH <=> Menaquinol + NAD+ (R02964, EC 1.6.5.2). Catalysed by NAD(P)H dehydrogenase (quinone): NQO1 (100286873).
* 2-Polyprenyl-6-methoxyphenol <=> 2-Polyprenyl-6-methoxy-1,4-benzoquinone. 2-Polyprenyl-6-methoxyphenol + Oxygen <=> 2-Polyprenyl-6-methoxy-1,4-benzoquinone + H2O (R08773, EC 1.14.13.-). Catalysed by 4-hydroxy-3-polyprenylbenzoate 5-hydroxylase / 2-methoxy-6-polyprenylphenol 4-hydroxylase: COQ6.
* 2-Polyprenyl-6-methoxy-1,4-benzoquinone <=> 2-Polyprenyl-3-methyl-6-methoxy-1,4-benzoquinone. 2-Polyprenyl-6-methoxy-1,4-benzoquinone + S-Adenosyl-L-methionine <=> 2-Polyprenyl-3-methyl-6-methoxy-1,4-benzoquinone + S-Adenosyl-L-homocysteine (R08774). Catalysed by 2-methoxy-6-polyprenyl-1,4-benzoquinol methylase: COQ5.
* 2-Polyprenyl-3-methyl-6-methoxy-1,4-benzoquinone <=> 2-Polyprenyl-3-methyl-5-hydroxy-6-methoxy-1,4-benzoquinone. 2-Polyprenyl-3-methyl-6-methoxy-1,4-benzoquinone + Reduced acceptor + Oxygen <=> 2-Polyprenyl-3-methyl-5-hydroxy-6-methoxy-1,4-benzoquinone + Acceptor + H2O (R08775, EC 1.14.13.-). Catalysed by 3-demethoxyubiquinol 3-hydroxylase: COQ7.
* L-Homocysteine <=> L-Methionine. S-Methyl-L-methionine + L-Homocysteine <=> 2 L-Methionine (R11063, EC 2.1.1.10). Catalysed by homocysteine S-methyltransferase: BHMT2 (100523776).
* UDP-glucose <=> D-Glucose 1-phosphate. UDP-glucose + H2O <=> UMP + D-Glucose 1-phosphate (R00287, EC 3.6.1.9). Catalysed by ectonucleotide pyrophosphatase/phosphodiesterase family member 1/3: ENPP1, ENPP3.
* Sucrose <=> D-Glucose + D-Fructose. Sucrose + H2O <=> D-Fructose + D-Glucose (R00801, EC 3.2.1.10, 3.2.1.20, 3.2.1.48). Catalysed by sucrase-isomaltase: SI; maltase-glucoamylase: MGAM2, MGAM; lysosomal alpha-glucosidase: GAA (100526132); neutral alpha-glucosidase C: GANC (100513637).
* D-Glucose 1-phosphate <=> alpha-D-Glucose 1,6-bisphosphate. 3-Phospho-D-glyceroyl phosphate + D-Glucose 1-phosphate <=> 3-Phospho-D-glycerate + alpha-D-Glucose 1,6-bisphosphate (R01660, EC 2.7.1.106). Catalysed by glucose-1,6-bisphosphate synthase: PGM2L1 (100515088).
* alpha,alpha-Trehalose <=> D-Glucose. alpha,alpha-Trehalose + H2O <=> 2 D-Glucose (R00010, EC 3.2.1.28). Catalysed by alpha,alpha-trehalase: TREH (100623094).
* Cellobiose <=> D-Glucose. Cellobiose + H2O <=> 2 D-Glucose (R00306, EC 3.2.1.21). Catalysed by beta-glucosidase: GBA3.
* Cellodextrin <=> Cellobiose. Cellodextrin + (n-2) H2O <=> (n-2) D-Glucose + Cellobiose (R02887, EC 3.2.1.21). Catalysed by beta-glucosidase: GBA3.
* beta-D-Glucoside <=> D-Glucose. beta-D-Glucoside + H2O <=> D-Glucose + ROH (R03527, EC 3.2.1.21). Catalysed by beta-glucosidase: GBA3.
* UDP-glucuronate <=> D-Glucuronate. UDP-glucuronate + H2O <=> UDP + D-Glucuronate (R08615, EC 2.4.1.17). Catalysed by glucuronosyltransferase: UGT1A6, UGT2B31, 100515222, 100515394, 100515741, 100516628, 100623255, 100623504, 100624700, 100624788, 100624891, 110262116.
* D-Glucuronolactone <=> D-Glucarate. D-Glucuronolactone + NAD+ + 2 H2O <=> D-Glucarate + NADH + H+ (R02957, EC 1.2.1.3). Catalysed by aldehyde dehydrogenase (NAD+): ALDH1B1, ALDH3A2, ALDH2; aldehyde dehydrogenase family 9 member A1: ALDH9A1; aldehyde dehydrogenase family 7 member A1: ALDH7A1.
* L-Arabitol <=> L-Arabinose. L-Arabitol + NAD+ <=> L-Arabinose + NADH + H+ (R01758, EC 1.1.1.21). Catalysed by aldehyde reductase: AKR1B1 (396816).
* L-Arabitol <=> L-Arabinose. L-Arabitol + NADP+ <=> L-Arabinose + NADPH + H+ (R01759, EC 1.1.1.21). Catalysed by aldehyde reductase: AKR1B1.
* (GlcNAc)3 (Man)3 (Asn)1 <=> (GlcNAc)3 (LFuc)1 (Man)3 (Asn)1. GDP-L-fucose + G00014 <=> GDP + G10770 (R09319, EC 2.4.1.68). Catalysed by glycoprotein 6-alpha-L-fucosyltransferase: FUT8.
* (Gal)1 (GlcNAc)3 (LFuc)1 (Man)3 (Asn)1 <=> (Gal)1 (GlcNAc)2 (LFuc)1 (Man)3 (Asn)1. G13057 + H2O <=> N-Acetyl-D-glucosamine + G13058 (R09323, EC 3.2.1.52). Catalysed by hexosaminidase: HEXD (100523137).
* Indole-3-acetaldehyde <=> Indole-3-acetate. Indole-3-acetaldehyde + NAD+ + H2O <=> Indole-3-acetate + NADH + H+ (R02678, EC 1.2.1.3). Catalysed by aldehyde dehydrogenase (NAD+): ALDH1B1, ALDH3A2, ALDH2; aldehyde dehydrogenase family 9 member A1: ALDH9A1; aldehyde dehydrogenase family 7 member A1: ALDH7A1.
* L-Tryptophan <=> Indolepyruvate. L-Tryptophan + H2O + Oxygen <=> Indolepyruvate + Ammonia + Hydrogen peroxide (R00677, EC 1.4.3.2). Catalysed by L-amino-acid oxidase: IL4I1, 100524382, 100525099.
* 3,4-Dihydroxyphenylacetaldehyde <=> 3,4-Dihydroxyphenylacetate. 3,4-Dihydroxyphenylacetaldehyde + NAD+ + H2O <=> 3,4-Dihydroxyphenylacetate + NADH + H+ (R03300, EC 1.2.1.5). Catalysed by aldehyde dehydrogenase (NAD(P)+): ALDH3B2, ALDH3A1, ALDH3B1.
* 3,4-Dihydroxyphenylacetaldehyde <=> 3,4-Dihydroxyphenylacetate. 3,4-Dihydroxyphenylacetaldehyde + NADP+ + H2O <=> 3,4-Dihydroxyphenylacetate + NADPH + H+ (R03302, EC 1.2.1.5). Catalysed by aldehyde dehydrogenase (NAD(P)+): ALDH3B2, ALDH3A1, ALDH3B1.
* L-Formylkynurenine <=> Formylanthranilate. L-Formylkynurenine + H2O <=> Formylanthranilate + L-Alanine (R03936, EC 3.7.1.3). Catalysed by kynureninase: KYNU.
* Formylanthranilate <=> Anthranilate. Formylanthranilate + H2O <=> Formate + Anthranilate (R00988, EC 3.5.1.9). Catalysed by arylformamidase: AFMID.
* Anthranilate <=> L-Kynurenine. L-Kynurenine + H2O <=> Anthranilate + L-Alanine (R00987, EC 3.7.1.3). Catalysed by kynureninase: KYNU.
* L-Kynurenine <=> 4-(2-Aminophenyl)-2,4-dioxobutanoate. L-Kynurenine + 2-Oxoglutarate <=> 4-(2-Aminophenyl)-2,4-dioxobutanoate + L-Glutamate (R01956, EC 2.6.1.7). Catalysed by kynurenine---oxoglutarate transaminase / cysteine-S-conjugate beta-lyase / glutamine---phenylpyruvate transaminase: KYAT3, KYAT1; kynurenine/2-aminoadipate aminotransferase: AADAT.
* 3-Hydroxyanthranilate <=> Cinnavalininate. 2 3-Hydroxyanthranilate + 4 Oxygen <=> Cinnavalininate + 2 Superoxide + 2 Hydrogen peroxide + 2 H+ (R02670, EC 1.11.1.6). Catalysed by catalase: CAT.
* Nicotinate D-ribonucleotide <=> Nicotinate. Nicotinate D-ribonucleotide + Diphosphate + ADP + Orthophosphate <=> Nicotinate + 5-Phospho-alpha-D-ribose 1-diphosphate + ATP + H2O + H+ (R01724, EC 6.3.4.21). Catalysed by nicotinate phosphoribosyltransferase: NAPRT (403161).
* Nicotinamide <=> 1-Methylnicotinamide. S-Adenosyl-L-methionine + Nicotinamide + H+ <=> S-Adenosyl-L-homocysteine + 1-Methylnicotinamide (R01269, EC 2.1.1.1). Catalysed by nicotinamide N-methyltransferase: NNMT (100144485).
* 1-Methylnicotinamide <=> N1-Methyl-4-pyridone-5-carboxamide. 1-Methylnicotinamide + Oxygen + H2O <=> N1-Methyl-4-pyridone-5-carboxamide + Hydrogen peroxide + H+ (R04085, EC 1.2.3.1). Catalysed by aldehyde oxidase: AOX1, AOX2, AOX4.
* 1-Methylnicotinamide <=> N1-Methyl-2-pyridone-5-carboxamide. 1-Methylnicotinamide + Oxygen + H2O <=> N1-Methyl-2-pyridone-5-carboxamide + Hydrogen peroxide + H+ (R08408, EC 1.2.3.1). Catalysed by aldehyde oxidase: AOX1, AOX2, AOX4.
* Nicotinate D-ribonucleotide <=> Deamino-NAD+. Deamino-NAD+ + H2O <=> AMP + Nicotinate D-ribonucleotide (R03004, EC 3.6.1.22, 3.6.1.9). Catalysed by ectonucleotide pyrophosphatase/phosphodiesterase family member 1/3: ENPP1, ENPP3; NAD+ diphosphatase: NUDT12 (100512459), NUDT13 (106504089).
* Nicotinate D-ribonucleotide <=> Nicotinate D-ribonucleoside. Nicotinate D-ribonucleotide + H2O <=> Nicotinate D-ribonucleoside + Orthophosphate (R03346, EC 3.1.3.5). Catalysed by 5'-nucleotidase: NT5C2, NT5M, NT5C1A, NT5C1B, NT5DC4, NT5C; 5'-nucleotidase: NT5E.
* Nicotinate D-ribonucleoside <=> Nicotinate. Nicotinate D-ribonucleoside + Orthophosphate <=> Nicotinate + alpha-D-Ribose 1-phosphate + H+ (R02295, EC 2.4.2.1). Catalysed by purine-nucleoside phosphorylase: PNP.
* Nicotinate D-ribonucleotide <=> Nicotinate D-ribonucleoside. Nicotinate D-ribonucleotide + ADP <=> Nicotinate D-ribonucleoside + ATP (R03347, EC 2.7.1.173). Catalysed by nicotinamide/nicotinate riboside kinase: NMRK1 (100518171), NMRK2 (100624588).
* NAD+ <=> Nicotinamide. NAD+ + H2O <=> Nicotinamide + ADP-ribose (R00102, EC 3.2.2.6). Catalysed by ADP-ribosyl cyclase 1: CD38 (100511702); ADP-ribosyl cyclase 2: BST1 (100625942); NAD(+) hydrolase SARM1: SARM1 (100627920).
* NAD+ <=> NADP+. ATP + NAD+ <=> ADP + NADP+ (R00104, EC 2.7.1.23). Catalysed by NAD+ kinase: NADK2 (100515177), NADK (110261345).
